Ubiquinone and other terpenoid-quinone biosynthesis in Shewanella amazonensis (strain ATCC BAA-1098 / SB2B)
Subsystem of Path2Models BMID000000140366, a genome-scale metabolic model of Shewanella amazonensis (strain ATCC BAA-1098 / SB2B). It holds 31 reactions and 37 genes.
The model assigns no subsystems; reactions are grouped by the KEGG pathway of their KEGG reaction, so a group may be only a fragment of its pathway. Arrows are two-way because the pipeline did not curate directions.

- H2O + 1,4-dihydroxy-2-naphthoyl-CoA(4-) <-> H(+) + 4-(2'-carboxyphenyl)-4-oxobutyryl-CoA in the intracellular. 4-(2-carboxyphenyl)-4-oxobutanoyl-CoA dehydratase (cyclizing) (EC 4.1.3.36), encoded by Sama_3635 or MetaCyc_GH0T_3765_MONOMER.
- diphosphate(3-) + AMP + 4-(2'-carboxyphenyl)-4-oxobutyryl-CoA <-> CoA + 2-succinatobenzoate + ATP in the intracellular. O-Succinylbenzoate:CoA ligase (AMP-forming) (EC 6.2.1.26), encoded by Sama_3463 or MetaCyc_GH0T_3588_MONOMER.
- 2-succinatobenzoate + H2O <-> (1R,6R)-2-(3-carboxylatopropanoyl)-6-hydroxycyclohexa-2,4-diene-1-carboxylate in the intracellular. (1R,6R)-6-hydroxy-2-succinylcyclohexa-2,4-diene-1-carboxylate hydrolyase (2-succinylbenzoate-forming) (EC 4.2.1.113), encoded by Sama_3462 or MetaCyc_GH0T_3587_MONOMER.
- (1R,6R)-2-(3-carboxylatopropanoyl)-6-hydroxycyclohexa-2,4-diene-1-carboxylate + pyruvate <-> 2-succinyl-5-enolpyruvyl-6-hydroxy-3-cyclohexene-1-carboxylate in the intracellular. 2-succinyl-6-hydroxy-2,4-cyclohexadiene-1-carboxylate synthase (EC 4.2.99.20), encoded by Sama_3461 or MetaCyc_GH0T_3586_MONOMER.
- H(+) + 2-oxoglutarate + isochorismate(2-) <-> CO(2) + 2-succinyl-5-enolpyruvyl-6-hydroxy-3-cyclohexene-1-carboxylate in the intracellular. 2-succinyl-5-enolpyruvyl-6-hydroxy-3-cyclohexene-1-carboxylate synthase (EC 2.2.1.9), encoded by Sama_3460 or MetaCyc_GH0T_3585_MONOMER.
- H(+) + 4-Hydroxy-3-polyprenylbenzoate <-> CO(2) + 2-Polyprenylphenol in the intracellular. 4-hydroxy-3-polyprenylbenzoate carboxy-lyase (EC 4.1.1.-), encoded by Sama_0426 or Sama_0770.
- H2O + NADP(+) + 2-Polyprenyl-6-hydroxyphenol <-> H(+) + dioxygen + 2-Polyprenylphenol + NADPH in the intracellular. 2-polyprenylphenol,NADPH:oxygen oxidoreductase (6-hydroxylating), encoded by Sama_3204.
- 3-(all-trans-octaprenyl)benzene-1,2-diol + H2O + NADP(+) <-> H(+) + 2-octaprenylphenol + dioxygen + NADPH in the intracellular. R04987 (EC 1.14.13.-), encoded by Sama_3204 or MetaCyc_GH0T_3324_MONOMER.
- H(+) + 4-hydroxy-3-octaprenylbenzoate <-> CO(2) + 2-octaprenylphenol in the intracellular. 3-octaprenyl-4-hydroxybenzoate carboxy-lyase (EC 4.1.1.-), encoded by Sama_0426 or Sama_0770 or MetaCyc_GH0T_455_MONOMER.
- CO(2) + homogentisate <-> 3-(4-hydroxyphenyl)pyruvate + dioxygen in the intracellular. 4-Hydroxyphenylpyruvate:oxygen oxidoreductase (hydroxylating,decarboxylating) (EC 1.13.11.27), encoded by Sama_1568 or MetaCyc_GH0T_1622_MONOMER.
- 2-oxoglutarate + L-tyrosine zwitterion <-> 3-(4-hydroxyphenyl)pyruvate + L-glutamate in the intracellular. L-tyrosine:2-oxoglutarate aminotransferase (EC 2.6.1.1, 2.6.1.5, 2.6.1.57, 2.6.1.9), encoded by Sama_1733 or Sama_1943 or Sama_1805 or MetaCyc_GH0T_1796_MONOMER or MetaCyc_GH0T_1871_MONOMER.
- H2O + 2-Polyprenyl-6-methoxy-1,4-benzoquinone <-> dioxygen + 2-Polyprenyl-6-methoxyphenol in the intracellular. R08773 (EC 1.14.13.-), encoded by Sama_2723.
- H(+) + S-adenosyl-L-homocysteine + 2-Polyprenyl-6-methoxyphenol <-> S-adenosyl-L-methionine + 2-Polyprenyl-6-hydroxyphenol in the intracellular. S-adenosyl-L-methionine:3-polyprenylcatechol 1-O-methyltransferase (EC 2.1.1.222), encoded by Sama_1730.
- H(+) + 2-methoxy-6-(all-trans-octaprenyl)phenol + S-adenosyl-L-homocysteine <-> S-adenosyl-L-methionine + 3-(all-trans-octaprenyl)benzene-1,2-diol in the intracellular. S-adenosyl-L-methionine:3-(all-trans-octaprenyl)benzene-1,2-diol 2-O-methyltransferase (EC 2.1.1.222, 2.1.1.64), encoded by Sama_1730 or MetaCyc_GH0T_1793_MONOMER.
- S-adenosyl-L-homocysteine + Ubiquinone <-> S-adenosyl-L-methionine + 2-Polyprenyl-3-methyl-5-hydroxy-6-methoxy-1,4-benzoquinone in the intracellular. R08781 (EC 2.1.1.114, 2.1.1.64), encoded by Sama_1730.
- H2O + NADP(+) + 2-Polyprenyl-3-methyl-5-hydroxy-6-methoxy-1,4-benzoquinone <-> H(+) + dioxygen + NADPH + 2-Polyprenyl-3-methyl-6-methoxy-1,4-benzoquinone in the intracellular. R08775 (EC 1.14.13.-), encoded by Sama_2573.
- S-adenosyl-L-homocysteine + 2-Polyprenyl-3-methyl-6-methoxy-1,4-benzoquinone <-> S-adenosyl-L-methionine + 2-Polyprenyl-6-methoxy-1,4-benzoquinone in the intracellular. R08774 (EC 2.1.1.201), encoded by Sama_3202.
- H(+) + S-adenosyl-L-homocysteine + Ubiquinone-8 <-> S-adenosyl-L-methionine + 5-hydroxy-6-methoxy-3-methyl-2-octaprenyl-1,4-benzoquinone in the intracellular. R05614 (EC 2.1.1.64), encoded by Sama_1730.
- H2O + NADP(+) + 5-hydroxy-6-methoxy-3-methyl-2-octaprenyl-1,4-benzoquinone <-> H(+) + dioxygen + NADPH + 2-Octaprenyl-3-methyl-6-methoxy-1,4-benzoquinone in the intracellular. 2-Octaprenyl-3-methyl-6-methoxy-1,4-benzoquinone ,NADPH2:oxygen oxidoreductase (EC 1.14.13.-), encoded by Sama_2573.
- H(+) + S-adenosyl-L-homocysteine + 2-Octaprenyl-3-methyl-6-methoxy-1,4-benzoquinone <-> S-adenosyl-L-methionine + 6-methoxy-2-octaprenyl-1,4-benzoquinone in the intracellular. methyltransferase (EC 2.1.1.163, 2.1.1.201), encoded by Sama_3202.
- 2-methoxy-6-(all-trans-octaprenyl)phenol + dioxygen + NADPH <-> 6-methoxy-2-octaprenyl-1,4-benzoquinone + H2O + NADP(+) in the intracellular. R04989 (EC 1.14.13.-), encoded by Sama_2723.
- H(+) + Phylloquinone + S-adenosyl-L-homocysteine <-> S-adenosyl-L-methionine + demethylphylloquinone in the intracellular. R06859 (EC 2.1.1.163), encoded by Sama_3202.
- 1,4-dihydroxy-2-naphthoate + Phytyl diphosphate <-> diphosphate(3-) + CO(2) + demethylphylloquinone in the intracellular. R06858 (EC 2.5.1.-), encoded by Sama_1366.
- 1,4-dihydroxy-2-naphthoate + all-trans-Octaprenyl diphosphate <-> diphosphate(3-) + CO(2) + 2-Demethylmenaquinone in the intracellular. all-trans-polyprenyl diphosphate:1,4-dihydroxy-2-naphthoate polyprenyltransferase (EC 2.5.1.74), encoded by Sama_1366.
- H(+) + S-adenosyl-L-homocysteine + Menaquinone <-> S-adenosyl-L-methionine + 2-Demethylmenaquinone in the intracellular. S-adenosyl-L-methione:demethylmenaquinone methyltransferase (EC 2.1.1.163), encoded by Sama_3202.
- H(+) + diphosphate(3-) + 4-Hydroxy-3-polyprenylbenzoate <-> 4-hydroxybenzoate + all-trans-Polyprenyl diphosphate in the intracellular. Polyisopentenylpyrolinate:4-hydroxybenzoate nonaprenyltransferase (EC 2.5.1.-, 2.5.1.39), encoded by Sama_0420.
- 4-hydroxybenzoate + pyruvate <-> chorismate(2-) in the intracellular. chorismate pyruvate-lyase (4-hydroxybenzoate-forming) (EC 4.1.3.40), encoded by Sama_3623 or MetaCyc_GH0T_3749_MONOMER.
- chorismate(2-) <-> isochorismate(2-) in the intracellular. chorismate hydroxymutase (EC 5.4.4.2, 5.4.99.6), encoded by Sama_0130 or MetaCyc_GH0T_133_MONOMER.
- 4-hydroxybenzoate + all-trans-Octaprenyl diphosphate <-> diphosphate(3-) + 4-hydroxy-3-octaprenylbenzoate in the intracellular. all-trans-octaprenyl-diphosphate:4-hydroxybenzoate 3-octaprenyltransferase (EC 2.5.1.-, 2.5.1.39), encoded by Sama_0420 or MetaCyc_GH0T_449_MONOMER.
- H2O + 4-hydroxybenzoyl-CoA(4-) <-> H(+) + CoA + 4-hydroxybenzoate in the intracellular. 4-Hydroxybenzoyl-CoA hydrolase (EC 3.1.2.23), encoded by MetaCyc_GH0T_76_MONOMER or MetaCyc_GH0T_1043_MONOMER or MetaCyc_GH0T_3511_MONOMER.
- H2O + 1,4-dihydroxy-2-naphthoyl-CoA(4-) <-> H(+) + CoA + 1,4-dihydroxy-2-naphthoate in the intracellular. 1,4-dihydroxy-2-naphthoyl-CoA hydrolase (EC 3.1.2.28), no gene assigned.